Path2Models BMID000000140926: Biosynthesis of unsaturated fatty acids
Organism: Geobacter metallireducens (strain GS-15 / ATCC 53774 / DSM 7210)
10 reactions and 13 genes.
The model assigns no subsystems; reactions are grouped by the KEGG pathway of their KEGG reaction, so a group may be only a fragment of its pathway. Arrows are two-way because the pipeline did not curate directions.

1. R07765, EC 1.3.1.93
   H(+) + NADH(2-) + (2E)-Octadecenoyl-[acp] <-> Octadecanoyl-[acyl-carrier protein] + NAD(+)  (intracellular)
   Genes: Gmet_2558
   KEGG R07765

2. R07764, EC 4.2.1.134
   H2O + (2E)-Octadecenoyl-[acp] <-> 3-Hydroxyoctadecanoyl-[acp]  (intracellular)
   Genes: Gmet_2354
   KEGG R07764

3. R07763, EC 1.1.1.100
   H(+) + 3-Oxostearoyl-[acp] + NADPH <-> 3-Hydroxyoctadecanoyl-[acp] + NADP(+)  (intracellular)
   Genes: Gmet_1601 or Gmet_1694 or Gmet_2059
   KEGG R07763

4. R07759, EC 1.1.1.-, 1.1.1.211, 1.1.1.330
   H(+) + 3-oxooctadecanoyl-CoA(4-) + NADPH <-> 3-hydroxyoctadecanoyl-CoA(4-) + NADP(+)  (intracellular)
   Genes: Gmet_1601 or Gmet_1694 or Gmet_2059
   KEGG R07759

5. R07762, EC 2.3.1.179, 2.3.1.199, 2.3.1.41
   CO(2) + 3-Oxostearoyl-[acp] + holo-[acyl-carrier protein] <-> carboxyacetyl-[acyl-carrier protein] + palmitoyl-[acyl-carrier protein]  (intracellular)
   Genes: Gmet_1603 or Gmet_1695 or Gmet_0287
   KEGG R07762

6. R07951, EC 4.2.1.-
   H2O + (2E,6Z,9Z,12Z,15Z,18Z)-Tetracosahexa-2,6,9,12,15,18-enoyl-CoA <-> (6Z,9Z,12Z,15Z,18Z)-3-Hydroxytetracosapenta-6,9,12,15,18-enoyl-CoA  (intracellular)
   Genes: Gmet_2196
   KEGG R07951

7. Stearoyl-CoA hydrolase, EC 3.1.2.2, 3.1.2.20
   H2O + stearoyl-CoA(4-) <-> H(+) + CoA + stearate  (intracellular)
   Genes: Gmet_2238
   KEGG R08174

8. Oleoyl-CoA hydrolase, EC 3.1.2.-, 3.1.2.2, 3.1.2.20
   H2O + oleoyl-CoA(4-) <-> H(+) + CoA + oleate  (intracellular)
   Genes: Gmet_2238
   KEGG R08176

9. Palmitoyl-CoA hydrolase, EC 3.1.2.2, 3.1.2.22
   H2O + palmitoyl-CoA <-> H(+) + palmitate + CoA  (intracellular)
   Genes: Gmet_2238 or Gmet_1469 or Gmet_1613 or Gmet_2229
   KEGG R01274

10. R07935, EC 4.2.1.-, 4.2.1.74
   H2O + (2E,6Z,9Z,12Z,15Z,18Z,21Z)-Tetracosahepta-2,6,9,12,15,18,21-enoyl- CoA <-> (6Z,9Z,12Z,15Z,18Z,21Z)-3-Hydroxytetracosahexa-6,9,12,15,18,21- enoyl-CoA  (intracellular)
   Genes: Gmet_2196
   KEGG R07935

Genes: Gmet_2558, Gmet_2354, Gmet_1603, Gmet_1695, Gmet_0287, Gmet_1601, Gmet_1694, Gmet_2059, Gmet_2196, Gmet_2238, Gmet_1469, Gmet_1613, Gmet_2229